# Cardiolipin Biosynthesis CL(18:0/18:3(9Z,12Z,15Z)/20:1(11Z)/22:0) (SMP0099261, PW100284)

Organism: Drosophila melanogaster
Category: Metabolite Pathway / Metabolic

## Description
Cardiolipin (CL) is an important component of the inner mitochondrial membrane where it constitutes about 20% of the total lipid composition. It is essential for the optimal function of numerous enzymes that are involved in mitochondrial energy metabolism (Wikipedia). Cardiolipin biosynthesis occurs mainly in the mitochondria, but there also exists an alternative synthesis route for CDP-diacylglycerol that takes place in the endoplasmic reticulum. This second route may supplement this pathway. All membrane-localized enzymes are coloured dark green in the image. First, dihydroxyacetone phosphate (or glycerone phosphate) from glycolysis is used by the cytosolic enzyme glycerol-3-phosphate dehydrogenase [NAD(+)] to synthesize sn-glycerol 3-phosphate. Second, the mitochondrial outer membrane enzyme glycerol-3-phosphate acyltransferase esterifies an acyl-group to the sn-1 position of sn-glycerol 3-phosphate to form 1-acyl-sn-glycerol 3-phosphate (lysophosphatidic acid or LPA). Third, the enzyme 1-acyl-sn-glycerol-3-phosphate acyltransferase converts LPA into phosphatidic acid (PA or 1,2-diacyl-sn-glycerol 3-phosphate) by esterifying an acyl-group to the sn-2 position of the glycerol backbone. PA is then transferred to the inner mitochondrial membrane to continue cardiolipin synthesis. Fourth, magnesium-dependent phosphatidate cytidylyltransferase catalyzes the conversion of PA into CDP-diacylglycerol. Fifth, CDP-diacylglycerol--glycerol-3-phosphate 3-phosphatidyltransferase synthesizes phosphatidylglycerophosphate (PGP). Sixth, phosphatidylglycerophosphatase and protein-tyrosine phosphatase dephosphorylates PGP to form phosphatidylglycerol (PG). Last, cardiolipin synthase catalyzes the synthesis of cardiolipin by transferring a phosphatidyl group from a second CDP-diacylglycerol to PG. It requires a divalent metal cation cofactor.

## Steps
1. NADH + Dihydroxyacetone phosphate + Hydrogen Ion => NAD + Glycerol 3-phosphate; enzyme: Glycerol-3-phosphate dehydrogenase [NAD(+)], cytoplasmic (Gpdh)
2. Stearoyl-CoA + Glycerol 3-phosphate => Coenzyme A + LPA(18:0/0:0); enzyme: BcDNA.GH07066 (mino)
3. LPA(18:0/0:0) + alpha-Linolenoyl-CoA => PA(18:0/18:3(9Z,12Z,15Z)) + Coenzyme A; enzyme: 1-acyl-sn-glycerol-3-phosphate acyltransferase (Agpat1)
4. Transport: PA(18:0/18:3(9Z,12Z,15Z)) [Mitochondrial Outer Membrane] => PA(18:0/18:3(9Z,12Z,15Z)) [Mitochondrial Inner Membrane]
5. PA(18:0/18:3(9Z,12Z,15Z)) + Cytidine triphosphate => CDP-DG(18:0/18:3(9Z,12Z,15Z)) + Pyrophosphate; enzyme: Phosphatidate cytidylyltransferase (CdsA-RA); EC 2.7.7.41
6. CDP-DG(18:0/18:3(9Z,12Z,15Z)) + Glycerol 3-phosphate => Cytidine monophosphate + PGP(18:0/18:3(9Z,12Z,15Z)); enzyme: CDP-diacylglycerol--glycerol-3-phosphate 3-phosphatidyltransferase (PL D); EC 2.7.8.5
7. Water + PGP(18:0/18:3(9Z,12Z,15Z)) => Phosphate + PG(18:0/18:3(9Z,12Z,15Z)); enzyme: Phosphatidylglycerophosphatase and protein-tyrosine phosphatase 1 (PTPMT1)
8. CDP-DG(20:1(11Z)/22:0) + PG(18:0/18:3(9Z,12Z,15Z)) => Cytidine monophosphate + CL(18:0/18:3(9Z,12Z,15Z)/20:1(11Z)/22:0); enzyme: Probable cardiolipin synthase (CMP-forming) (CLS)

## Linked pathways
Glycolysis via Dihydroxyacetone phosphate

## Proteins
Phosphatidate cytidylyltransferase (CdsA-RA, B6IDT4); BcDNA.GH07066 (mino, Q9Y137); 1-acyl-sn-glycerol-3-phosphate acyltransferase (Agpat1, Q9VYJ4); Glycerol-3-phosphate dehydrogenase [NAD(+)], cytoplasmic (Gpdh, Q9VML0); CDP-diacylglycerol--glycerol-3-phosphate 3-phosphatidyltransferase (PL D, Q9VE36); Phosphatidylglycerophosphatase and protein-tyrosine phosphatase 1 (PTPMT1, Q9VCI6); Probable cardiolipin synthase (CMP-forming) (CLS, Q9VBN4)

## Metabolites
CDP-DG(18:0/18:3(9Z,12Z,15Z)); CDP-DG(20:1(11Z)/22:0); CL(18:0/18:3(9Z,12Z,15Z)/20:1(11Z)/22:0); Coenzyme A; Cytidine monophosphate; Cytidine triphosphate; Dihydroxyacetone phosphate; Glycerol 3-phosphate; Hydrogen Ion; LPA(18:0/0:0); NAD; NADH; PA(18:0/18:3(9Z,12Z,15Z)); PG(18:0/18:3(9Z,12Z,15Z)); PGP(18:0/18:3(9Z,12Z,15Z)); Phosphate; Pyrophosphate; Stearoyl-CoA; Water; alpha-Linolenoyl-CoA

## References
PMID 21676256, PMID 22409430, PMID 21985965, PMID 10731132, PMID 12537568, PMID 12537572